Galactose metabolism in Glutamicibacter arilaitensis KLBMP 5180
Subsystem of EMBL GEMs Glutamicibacter arilaitensis KLBMP 5180, a genome-scale metabolic model of Glutamicibacter arilaitensis KLBMP 5180. It holds 4 reactions and 2 genes.
The model file names no subsystems; reactions are grouped by the subsystem or pathway that their identifiers have in BiGG, VMH, KEGG or MetaCyc, so a group may be only a fragment of its pathway.

- Alpha-D-Galactose 1-phosphate + H+ + UTP <=> Diphosphate + UDPgalactose in the cytosol. Galactose 1 phosphate uridylyltransferase (EC 2.7.7.64), encoded by WP_060703172.1.
- H2O + Raffinose => D-Galactose + Sucrose in the cytosol. Raffinose galactohydrolase (EC 3.2.1.22), encoded by WP_060703174.1.
- H2O + Tryptophanyl-beta-D-glucuronide => D-Glucuronate + H+ + L-Tryptophan in the cytosol. Beta-glucuronidase (tryptophanyl), no gene assigned.
- L-Tryptophan + UDP-D-glucuronate <=> UDP + Tryptophanyl-beta-D-glucuronide in the cytosol. Glucuronosyltransferase (tryptophanyl), no gene assigned.

Genes: WP_060703172.1, WP_060703174.1